One subsystem of 1496.5992.PATRIC.KEGGprot.bhi (csbl/cdifficile_diet_interactions), a genome-scale metabolic model of an organism or community that the file does not name: 3 reactions and 3 genes.
The model file names no subsystems; reactions are grouped by the subsystem or pathway that their identifiers have in BiGG, VMH, KEGG or MetaCyc, so a group may be only a fragment of its pathway.
The model names genes by KEGG entries, such as pla:Plav_2252. These are probably homologs, not this organism's own genes.

- 5-Fluoromuconolactone + H2O <=> F- + 2 H+ + Maleylacetate in the cytosol. 5-fluoromuconolactone lactonohydrolase (EC 3.1.1.45), encoded by pla:Plav_2252 or mgy:MGMSRv2__3679.
- 4-Fluoromuconolactone + H2O <=> 2 H+ + F- + Maleylacetate in the cytosol. 4-fluoromuconolactone lactonohydrolase (EC 3.1.1.45), encoded by pla:Plav_2252 or mgy:MGMSRv2__3679.
- 4-Fluoromuconolactone => 3-Fluoro-cis,cis-muconate + H+ in the cytosol. 4-fluoromuconolactone lyase (decyclizing) (EC 5.5.1.1), encoded by bkw:BkAM31D_16425.

Genes: pla:Plav_2252, mgy:MGMSRv2__3679, bkw:BkAM31D_16425

Subsystem: Fluorobenzoate degradation